Cardiolipin Biosynthesis CL(12:0/14:0/14:1(9Z)/24:0) (PW006157)

Organism: Saccharomyces cerevisiae S288C
Source: YMDB

Reactions of these enzymes among the pathway's metabolites
1. PA(12:0/14:0) + Hydrogen Ion + Cytidine triphosphate => Pyrophosphate + CDP-DG(12:0/14:0); enzyme: Phosphatidate cytidylyltransferase (CDS1), Phosphatidate cytidylyltransferase, mitochondrial (TAM41)
2. CDP-DG(12:0/14:0) + Glycerol 3-phosphate => PGP(16:0/16:0) + Hydrogen Ion + Cytidine monophosphate; enzyme: CDP-diacylglycerol--glycerol-3-phosphate 3-phosphatidyltransferase (PGS1)
3. PGP(16:0/16:0) + water => phosphate + PG(16:0/16:0); enzyme: Phosphatidylglycerophosphatase GEP4, mitochondrial (GEP4)
4. PG(16:0/16:0) + CDP-DG(14:1(9Z)/24:0) => Cytidine monophosphate + Hydrogen Ion + CL(12:0/14:0/14:1(9Z)/24:0); enzyme: Cardiolipin synthase (CRD1)
5. CL(12:0/14:0/14:1(9Z)/24:0) => 1-MLCL(0:0/12:0/14:0/14:1(9Z)); enzyme: Cld1p (N1P9W4)
6. 2-MLCL(12:0/14:0/14:1(9Z)/0:0) => CL(12:0/14:0/14:1(9Z)/24:0); enzyme: Taz1p (N1NWI7)

Proteins
Probable 1-acyl-sn-glycerol-3-phosphate acyltransferase (SLC1, YDL052C, P33333); Glycerol-3-phosphate O-acyltransferase 1 (GPT1, YBL011W, P32784); Glycerol-3-phosphate O-acyltransferase 2 (GPT2, YKR067W, P36148); Lysophospholipid acyltransferase (ALE1, YOR175C, Q08548); CDP-diacylglycerol--glycerol-3-phosphate 3-phosphatidyltransferase (PGS1, YCL004W, P25578); Phosphatidate cytidylyltransferase (CDS1, YBR029C, P38221); Cardiolipin synthase (CRD1, YDL142C, Q07560); Lipase 5 (TGL5, YOR081C, Q12043); Lipase 4 (TGL4, YKR089C, P36165); Phosphatidylglycerophosphatase GEP4, mitochondrial (GEP4, YHR100C, P38812); Taz1p (N1NWI7); Cld1p (N1P9W4); Mitochondrial distribution and morphology protein 35 (MDM35, YKL053C-A, O60200); Mitochondrial distribution and morphology protein 10 (MDM10, YAL010C, P18409); Maintenance of mitochondrial morphology protein 1 (MMM1, YLL006W, P41800); Mitochondrial distribution and morphology protein 34 (MDM34, YGL219C, P53083); Phosphatidate cytidylyltransferase, mitochondrial (TAM41, YGR046W, P53230); Protein UPS1, mitochondrial (UPS1, YLR193C, Q05776); Lysophosphatidic acid:oleoyl-CoA acyltransferase 1 (LOA1, YPR139C, Q06508); Mitochondrial distribution and morphology protein 12 (MDM12, YOL009C, Q92328)

Metabolites
Coenzyme A; Glycerol 3-phosphate; Pyrophosphate; LPA(16:0/0:0); Cytidine triphosphate; Palmityl-CoA; Dihydroxyacetone phosphate; Cytidine monophosphate; NADPH; NADP; hexadec-2-enoyl-CoA; palmitoyl-CoA; hydron; water; phosphate; PA(16:0/16:1(9Z)); CL(12:0/14:0/14:1(9Z)/24:0); 1-MLCL(0:0/12:0/14:0/14:1(9Z)); 2-MLCL(12:0/14:0/14:1(9Z)/0:0); CDP-DG(12:0/14:0); CDP-DG(14:1(9Z)/24:0); PA(12:0/14:0); PGP(16:0/16:0); PG(16:0/16:0); Glycerone phosphate